Generic genome-scale metabolic model of Homo sapiens (vttresearch/Comp2GPR): Aminosugars metabolism
Organism: Homo sapiens
3 reactions and 3 genes.
The model file names no subsystems; reactions are grouped by the subsystem or pathway that their identifiers have in BiGG, VMH, KEGG or MetaCyc, so a group may be only a fragment of its pathway.

reaction | equation | compartment | EC | gene rule | PMID
MAR04159: UDP-N-acetyl-D-glucosamine 4-epimerase | UDP-N-acetyl-D-galactosamine <-> UDP-N-acetylglucosamine | cytosol | 5.1.3.7 | GALE | 11841944, 2820646, 656081
MAR04628: acetyl-CoA:D-glucosamine-6-phosphate N-acetyltransferase | acetyl-CoA + glucosamine-6-phosphate -> CoA + H+ + N-acetylglucosamine-6-phosphate | cytosol | 2.3.1.4 | GNPNAT1 | 10777580, 13428743, 2390284
MAR04631: phosphoglucomutase (N-acetylglucosamine-6-phosphate) | N-acetylglucosamine-6-phosphate -> N-acetylglucosamine-1-phosphate | cytosol | 5.4.2.3 | PGM3 | 11004509, 1149741

Genes: GALE, GNPNAT1, PGM3